One subsystem of Generated by homology with MetaCyc database (JunGeng/Microbiota-D3), a genome-scale metabolic model of an organism or community that the file does not name: 4 reactions and 8 genes.

1. acetyl-CoA C-acetyltransferase;acetoacetyl-CoA thiolase;acetyl-CoA acetyltransferase;acetoacetyl-CoA beta-ketothiolase, EC 2.3.1.9
   2 acetyl-CoA <=> acetoacetyl-CoA + CoA  (system)
   Genes: WP_003498172.1 or WP_003502782.1

2. acetate kinase, EC 2.7.2.1
   acetate + ATP <=> acetyl phosphate + ADP  (system)
   Genes: WP_003510629.1

3. phosphate acetyltransferase;phosphotransacetylase, EC 2.3.1.8
   acetyl-CoA + phosphate <=> acetyl phosphate + CoA  (system)
   Genes: WP_003500891.1 or WP_003510627.1

4. butyryl-CoA dehydrogenase;butanoyl-CoA dehydrogenase, EC 1.3.8.1
   butanoyl-CoA + ETF-Oxidized + H+ <=> crotonyl-CoA + ETF-Reduced  (system)
   Genes: WP_003501471.1 or WP_003502767.1 or WP_003502788.1
   Evidence: PMID 13130521, 13319294, 13130522, 7601336

Genes: WP_003498172.1, WP_003502782.1, WP_003510629.1, WP_003501471.1, WP_003502767.1, WP_003502788.1, WP_003500891.1, WP_003510627.1

Subsystem: L-lysine fermentation to acetate and butanoate